A KEGG organism pathway
Organism: Chitinophaga sp. XS-30 (Prokaryotes > Bacteria > Bacteroidota > Chitinophaga)
Derived from the reference map by orthology, which does not show that the pathway is active here.

## Reaction sequence 1 (genes listed for only part of it)
1. Glycine => L-Serine. 5,10-Methylenetetrahydrofolate + Glycine + H2O <=> Tetrahydrofolate + L-Serine (R00945, EC 2.1.2.1). Catalysed by glycine hydroxymethyltransferase: FW415_24835.
2. L-Serine => Hydroxypyruvate. Reaction R00588. No gene is listed for this step.
3. Hydroxypyruvate => D-Glycerate. Reaction R01388. No gene is listed for this step.
4. D-Glycerate => 2-Phospho-D-glycerate. D-Glycerate + ATP <=> 2-Phospho-D-glycerate + ADP (R08572, EC 2.7.1.165). Catalysed by glycerate 2-kinase: FW415_08030.
5. 2-Phospho-D-glycerate <=> Phosphoenolpyruvate. 2-Phospho-D-glycerate <=> Phosphoenolpyruvate + H2O (R00658, EC 4.2.1.11). Catalysed by enolase 1/2/3: FW415_07145.
6. Phosphoenolpyruvate => Oxaloacetate. Orthophosphate + Oxaloacetate <=> H2O + Phosphoenolpyruvate + CO2 (R00345, EC 4.1.1.31). Catalysed by phosphoenolpyruvate carboxylase: FW415_11650.
7. Oxaloacetate => (S)-Malate. (S)-Malate + NAD+ <=> Oxaloacetate + NADH + H+ (R00342, EC 1.1.1.37). Catalysed by malate dehydrogenase: mdh (FW415_22430).
8. (S)-Malate => L-Malyl-CoA. Reaction R01256. No gene is listed for this step.
9. L-Malyl-CoA => Glyoxylate. Reaction R00473. No gene is listed for this step.
10. Glyoxylate => Glycine. Reaction R00588. No gene is listed for this step.

## Reaction sequence 2 (genes listed for only part of it)
1. Phosphoenolpyruvate => (2R)-O-Phospho-3-sulfolactate. (2R)-O-Phospho-3-sulfolactate <=> Sulfite + Phosphoenolpyruvate (R07476, EC 4.4.1.19). Catalysed by phosphosulfolactate synthase: FW415_17205, FW415_22305.
2. (2R)-O-Phospho-3-sulfolactate => (2R)-3-Sulfolactate. (2R)-O-Phospho-3-sulfolactate + H2O <=> (2R)-3-Sulfolactate + Orthophosphate (R05789, EC 3.1.3.71). Catalysed by 2-phosphosulfolactate phosphatase: FW415_04090.
3. (2R)-3-Sulfolactate => 3-Sulfopyruvate. (2R)-3-Sulfolactate + NAD+ <=> 3-Sulfopyruvate + NADH + H+ (R07136, EC 1.1.1.337, 1.1.1.37). Catalysed by malate dehydrogenase: mdh; L-2-hydroxycarboxylate dehydrogenase (NAD+): FW415_08115.
4. 3-Sulfopyruvate => Sulfoacetaldehyde. Reaction R05774. No gene is listed for this step.
5. Sulfoacetaldehyde => Coenzyme M. Reaction R09153. No gene is listed for this step.

## Reaction sequence 3 (genes listed for only part of it)
1. 3-Phospho-D-glycerate => 3-Phosphonooxypyruvate. 3-Phospho-D-glycerate + NAD+ <=> 3-Phosphonooxypyruvate + NADH + H+ (R01513, EC 1.1.1.95). Catalysed by D-3-phosphoglycerate dehydrogenase / 2-oxoglutarate reductase: FW415_06675, FW415_11705, FW415_15175, serA (FW415_15835).
2. 3-Phosphonooxypyruvate => O-Phospho-L-serine. O-Phospho-L-serine + 2-Oxoglutarate <=> 3-Phosphonooxypyruvate + L-Glutamate (R04173, EC 2.6.1.52). Catalysed by phosphoserine aminotransferase: serC (FW415_06990).
3. O-Phospho-L-serine => L-Serine. Reaction R00582. No gene is listed for this step.

## Reaction sequence 4 (genes listed for only part of it)
1. Formaldehyde => Glycerone. Reaction R01440. No gene is listed for this step.
2. Glycerone => Glycerone phosphate. Reaction R01011. No gene is listed for this step.
3. Glycerone phosphate <=> D-Fructose 1,6-bisphosphate. D-Fructose 1,6-bisphosphate <=> Glycerone phosphate + D-Glyceraldehyde 3-phosphate (R01068, EC 4.1.2.13). Catalysed by fructose-bisphosphate aldolase, class II: fbaA (FW415_17795).
4. D-Fructose 1,6-bisphosphate => D-Fructose 6-phosphate. D-Fructose 1,6-bisphosphate + H2O <=> D-Fructose 6-phosphate + Orthophosphate (R00762, EC 3.1.3.11). Catalysed by fructose-1,6-bisphosphatase I: FW415_18795.

## Further reactions
- Acetate <=> Acetyl-CoA. ATP + Acetate + CoA <=> AMP + Diphosphate + Acetyl-CoA (R00235, EC 6.2.1.1). Catalysed by acetyl-CoA synthetase: acs (FW415_05050).
- D-Fructose 6-phosphate => D-Fructose 1,6-bisphosphate. ATP + D-Fructose 6-phosphate <=> ADP + D-Fructose 1,6-bisphosphate (R00756, EC 2.7.1.11). Catalysed by 6-phosphofructokinase 1: pfkA (FW415_10560); 6-phosphofructokinase 2: FW415_19915.
- L-Serine => 5,10-Methylenetetrahydromethanopterin. L-Serine + 5,6,7,8-Tetrahydromethanopterin <=> 5,10-Methylenetetrahydromethanopterin + Glycine + H2O (R09099, EC 2.1.2.1). Catalysed by glycine hydroxymethyltransferase: FW415_24835.
- 2-Phospho-D-glycerate <=> 3-Phospho-D-glycerate (R01518, EC 5.4.2.12). Catalysed by 2,3-bisphosphoglycerate-independent phosphoglycerate mutase: FW415_05330.
- Pyruvate => Phosphoenolpyruvate. ATP + Pyruvate + H2O <=> AMP + Phosphoenolpyruvate + Orthophosphate (R00199, EC 2.7.9.2). Catalysed by pyruvate, water dikinase: ppsA (FW415_19710).

Name of this pathway: Methane metabolism - Chitinophaga sp. XS-30
KEGG pathway chit00680
Class: Metabolism > Energy metabolism

Methane is metabolized principally by methanotrophs and methanogens in the global carbon cycle. Methanotrophs consume methane as the only source of carbon, while methanogens produce methane as a metabolic byproduct. Methylotrophs, which are microorganisms that can obtain energy for growth by oxidizing one-carbon compounds, such as methanol and methane, are situated between methanotrophs and methanogens. Methanogens can obtain energy for growth by converting a limited number of substrates to methane under anaerobic conditions. Three types of methanogenic pathways are known: CO2 to methane, methanol to methane, and acetate to methane. Methanogens use 2-mercaptoethanesulfonate (CoM; coenzyme M) as the terminal methyl carrier in methanogenesis and have four enzymes for CoM biosynthesis. Coenzyme B-Coenzyme M heterodisulfide reductase (Hdr), requiring for the final reaction steps of methanogenic pathway, is divided into two types: cytoplasmic HdrABC in most methanogens and membrane-bound HdrED in Methanosarcina species. In methanotrophs and methyltrophs methane is oxidized to form formaldehyde, which is at the diverging point for further oxidation to CO2 for energy source and assimilation for biosynthesis. There are three pathways that convert formaldehyde to C2 or C3 compounds: serine pathway, ribulose monophosphate pathway, and xylulose monophosphate pathway. The first two pathways are found in prokaryotes and the third is found in yeast. As a special case of methylotrophs, various amines can be used as carbon sources in trimethylamine metabolism.
